Sulfur metabolism in Salmonella enterica subsp enterica serovar Enteritidis str 648900 1 16
Subsystem of AGORA2 Salmonella enterica subsp enterica serovar Enteritidis str 648900 1 16, a genome-scale metabolic model of Salmonella enterica subsp enterica serovar Enteritidis str 648900 1 16, version 2.01. It holds 13 reactions and 20 genes.

reaction | equation | compartment | EC | gene rule | PMID
ACOASL: S-Alkyl-L-cysteine S-oxide alkyl-sulfenate-lyase | S-Alkyl-L-cysteine S-oxide ⇌ 2-aminoacrylic acid + Alkyl sulfenate | cytosol | - | WP_000130274.1 or SEEE0116_RS45870 | -
APSRmq: Adenosine phosphosulfate reductase (Menaquinol) | Menaquinol 8 + Phosphoadenosine phosphosulfate → 2 H+ + Menaquinone 8 + adenosine 3,5-bismonophosphate(4-) + Sulfite | cytosol | 1.8.4.8 | 984222.3.1518_12.peg | -
TGAAGST: 3-Phosphoadenylylsulfate:triglucosyl-1-O-alkyl-2-O-acylglycerol 6-sulfotransferase | alpha-D-Glucosyl-1,6-alpha-D-glucosyl-1,6-alpha-D-glucosyl-1,3-1-O- alkyl-2-O-acylglycerol + Phosphoadenosine phosphosulfate ⇌ 6-Sulfo-alpha-D-glucosyl-1,6-alpha-D-glucosyl-1,6-alpha-D-glucosyl- 1,3-1-O-alkyl-2-O-acylglycerol + H+ + adenosine 3,5-bismonophosphate(4-) | cytosol | - | WP_000460259.1 or WP_000899631.1 | -
SULRi: sulfite reductase (NADPH2) | 5 H+ + 3 NADPH + Sulfite → 3 H2O + Hydrogen sulfide + 3 NADP+ | cytosol | 1.8.1.2 | 984222.3.1516_15.peg or 984222.3.1517_14.peg | -
TSULST: Thiosulfate thiol sulfurtransferase | 2 Reduced glutathione + thiosulfate(2-) ⇌ Oxidized glutathione + Hydrogen sulfide + Sulfite | cytosol | - | WP_000143859.1 | -
THSFST: Thiosulfate Sulfurtransferase | hydrogen cyanide + thiosulfate(2-) ⇌ H+ + Sulfite + thiocyanate | cytosol | 2.8.1.1 | SEEE0116_RS41775 | -
H2O2OR: thiol-containing-reductant:hydroperoxide oxidoreductase | 2 Aryl thiol + Hydroperoxide ⇌ H2O + alcohol + Oxidized thiol-containing reductant (R-S-S-R) | cytosol | - | WP_001068686.1 | -
MESAAOR: 2-mercaptoethanesulfonate,acetoacetate:NADP+ oxidoreductase | Acetoacetate + Coenzyme M + NADP+ ⇌ CO2 + NADPH + 2-(2-Oxopropylthio)ethanesulfonate | cytosol | - | WP_000537407.1 | -
MPTGPH: S-Methyl-3-phospho-1-thio-D-glycerate phosphohydrolase | H2O + S-Methyl-3-phospho-1-thio-D-glycerate ⇌ H+ + S-Methyl-1-thio-D-glycerate + phosphate | cytosol | - | SEEE0116_RS41565 or WP_000359649.1 | -
SACALDACT: Sulfoacetaldehyde acetyltransferase | phosphate + Sulfoacetaldehyde → Acetyl phosphate + H+ + Sulfite | cytosol | 2.3.3.15 | SEEE0116_RS30955 or WP_000132748.1 | -
SADT2: Sulfate adenyltransferase | ATP + GTP + H2O + sulfate → 5-adenylyl sulfate(2-) + GDP + phosphate + Diphosphate | cytosol | 2.7.7.4 | SEEE0116_RS32020 and (SEEE0116_RS32015 or WP_000372384.1) | -
PAAMOR: AMP,sulfite:thioredoxin-disulfide oxidoreductase(adenosine-5-phosphosulfate-forming) | H2O + Phosphoadenosine phosphosulfate + Reduced thioredoxin → AMP + 2 H+ + phosphate + Sulfite + Oxidized thioredoxin | cytosol | 1.8.4.10 | unknown gene and SEEE0116_RS31960 | -
TRDRr: Thioredoxin reductase (EC 1.8.1.9) | H+ + NADPH + Oxidized thioredoxin ⇌ NADP+ + Reduced thioredoxin | cytosol | 1.8.1.9 | SEEE0116_RS43105 | -

Genes: WP_000130274.1, SEEE0116_RS45870, 984222.3.1518_12.peg, WP_001068686.1, WP_000537407.1, SEEE0116_RS41565, WP_000359649.1, SEEE0116_RS31960, SEEE0116_RS30955, WP_000132748.1, SEEE0116_RS32020, SEEE0116_RS32015, WP_000372384.1, 984222.3.1516_15.peg, 984222.3.1517_14.peg, WP_000460259.1, WP_000899631.1, SEEE0116_RS41775, SEEE0116_RS43105, WP_000143859.1